TBepi2057Balanced (celawson87/reverseEcology): Di-Inositol-Phosphate biosynthesis
Organism: an organism or community that the file does not name
4 reactions and 2 genes.

1. 1D-myo-Inositol 3-phosphate phosphahydrolase (rxn00883), EC 3.1.3.25
   H2O + Inositol 3-phosphate -> H+ + Phosphate + L-Inositol  (cytoplasm)
   Genes: kb|g.250088.CDS.282

2. myo-Inositol 4-phosphate phosphahydrolase (rxn00882), EC 3.1.3.25
   H2O + Inositol 4-phosphate -> H+ + Phosphate + L-Inositol  (cytoplasm)
   Genes: kb|g.250088.CDS.282

3. myo-Inositol 1-phosphate phosphahydrolase (rxn00881), EC 3.1.3.25
   H2O + Inositol 1-phosphate -> H+ + Phosphate + L-Inositol  (cytoplasm)
   Genes: kb|g.250088.CDS.282

4. 1L-myo-Inositol-1-phosphate lyase (isomerizing) (rxn00609), EC 5.5.1.4
   Inositol 1-phosphate <-> D-glucose-6-phosphate  (cytoplasm)
   Genes: kb|g.250088.CDS.30

Genes: kb|g.250088.CDS.282, kb|g.250088.CDS.30